Cofactor and Prosthetic Group Biosynthesis in Brevibacillus laterosporus LMG 15441
Subsystem of KBase model GCF_000219535.2, a genome-scale metabolic model of Brevibacillus laterosporus LMG 15441. It holds 5 reactions and 11 genes.
The model file names no subsystems; reactions are grouped by the subsystem or pathway that their identifiers have in BiGG, VMH, KEGG or MetaCyc, so a group may be only a fragment of its pathway.

- S-Adenosyl-L-methionine + S + Dethiobiotin => L-Methionine + H+ + BIOT + 5'-Deoxyadenosine in the cytosol. Biotin synthase (EC 2.8.1.6), encoded by BRLA_RS00080.
- NADH + H+ + 2-C-methyl-D-erythritol2-4-cyclodiphosphate => H2O + NAD + 1-Hydroxy-2-methyl-2-butenyl 4-diphosphate in the cytosol. 2C-methyl-D-erythritol 2,4 cyclodiphosphate dehydratase, encoded by BRLA_RS15755.
- S-Adenosyl-L-methionine + 2-Demethylmenaquinone 8 => S-Adenosyl-homocysteine + H+ + Menaquinone 8 in the cytosol. S-adenosylmethione:2-demethylmenaquinone methyltransferase, encoded by BRLA_RS05655 and BRLA_RS19195 and BRLA_RS10380.
- S-Adenosyl-L-methionine + 2 H+ + Cobalt-precorrin 2 <=> S-Adenosyl-homocysteine + Cobalt-precorrin 3 in the cytosol. Cobalt-precorrin-2 C(20)-methyltransferase (EC 2.1.1.151), encoded by BRLA_RS05860.
- ATP + L-Tyrosine + L-Cysteine + 1-deoxy-D-xylulose5-phosphate => H2O + CO2 + PPi + AMP + L-Alanine + 2 H+ + 4-Methyl-5--2-phosphoethyl-thiazole + 4-Hydroxy-benzylalcohol in the cytosol. thiazole phosphate synthesis, encoded by BRLA_RS13705 and BRLA_RS22500 and BRLA_RS13710 and BRLA_RS06395 and BRLA_RS18695.

Genes: BRLA_RS00080, BRLA_RS15755, BRLA_RS05655, BRLA_RS19195, BRLA_RS10380, BRLA_RS13705, BRLA_RS22500, BRLA_RS13710, BRLA_RS06395, BRLA_RS18695, BRLA_RS05860